Biosynthesis of cofactors - Edwardsiella ictaluri (part 2 of 2)
KEGG pathway eic01240
Organism: Edwardsiella ictaluri (Prokaryotes > Bacteria > Enterobacteria > Edwardsiella)
Projected from a reference pathway through KEGG orthologs, so not all of it need apply to this organism.

## Coenzyme A biosynthesis, pantothenate => CoA (module M00120, complete in this genome)
(3) (R)-4'-Phosphopantothenoyl-L-cysteine => Pantetheine 4'-phosphate. (R)-4'-Phosphopantothenoyl-L-cysteine <=> Pantetheine 4'-phosphate + CO2 (R03269, EC 4.1.1.36). Catalysed by phosphopantothenoylcysteine decarboxylase / phosphopantothenate---cysteine ligase: NT01EI_0053.
(4) Pantetheine 4'-phosphate => Dephospho-CoA. ATP + Pantetheine 4'-phosphate <=> Diphosphate + Dephospho-CoA (R03035, EC 2.7.7.3). Catalysed by pantetheine-phosphate adenylyltransferase: NT01EI_0058.
(5) Dephospho-CoA => CoA. ATP + Dephospho-CoA <=> ADP + CoA (R00130, EC 2.7.1.24). Catalysed by dephospho-CoA kinase: NT01EI_0749.

## Biotin biosynthesis, pimeloyl-ACP/CoA => biotin (module M00123, complete in this genome)
(1) Pimeloyl-[acyl-carrier protein] => 8-Amino-7-oxononanoate. Pimeloyl-[acyl-carrier protein] + L-Alanine <=> 8-Amino-7-oxononanoate + Acyl-carrier protein + CO2 (R10124, EC 2.3.1.47). Catalysed by 8-amino-7-oxononanoate synthase: NT01EI_2829.
(2) New starting compound: Pimeloyl-CoA => 8-Amino-7-oxononanoate. Pimeloyl-CoA + L-Alanine <=> 8-Amino-7-oxononanoate + CoA + CO2 (R03210, EC 2.3.1.47). Catalysed by 8-amino-7-oxononanoate synthase: NT01EI_2829.
(3) 8-Amino-7-oxononanoate => 7,8-Diaminononanoate. S-Adenosyl-L-methionine + 8-Amino-7-oxononanoate <=> S-Adenosyl-4-methylthio-2-oxobutanoate + 7,8-Diaminononanoate (R03231, EC 2.6.1.62). Catalysed by adenosylmethionine---8-amino-7-oxononanoate aminotransferase: NT01EI_2831.
(4) 7,8-Diaminononanoate => Dethiobiotin. ATP + 7,8-Diaminononanoate + CO2 <=> ADP + Orthophosphate + Dethiobiotin (R03182, EC 6.3.3.3). Catalysed by dethiobiotin synthetase: NT01EI_2070, NT01EI_2827.
(5) Dethiobiotin => Biotin. Dethiobiotin + Sulfur donor + 2 S-Adenosyl-L-methionine + 2 e- + 2 H+ <=> Biotin + 2 L-Methionine + 2 5'-Deoxyadenosine (R01078, EC 2.8.1.6). Catalysed by biotin synthase: NT01EI_2830.

## Molybdenum cofactor biosynthesis, GTP => molybdenum cofactor (module M00880, complete in this genome)
(1) GTP => (8S)-3',8-Cyclo-7,8-dihydroguanosine 5'-triphosphate. GTP + S-Adenosyl-L-methionine + Reduced acceptor <=> (8S)-3',8-Cyclo-7,8-dihydroguanosine 5'-triphosphate + 5'-Deoxyadenosine + L-Methionine + Acceptor (R09394, EC 4.1.99.22). Catalysed by GTP 3',8-cyclase: NT01EI_2640.
(2) (8S)-3',8-Cyclo-7,8-dihydroguanosine 5'-triphosphate => Precursor Z. (8S)-3',8-Cyclo-7,8-dihydroguanosine 5'-triphosphate + H2O <=> Precursor Z + Diphosphate (R11372, EC 4.6.1.17). Catalysed by cyclic pyranopterin monophosphate synthase: NT01EI_2639.
(3) Precursor Z => Molybdopterin. Precursor Z + 2 Thiocarboxy-[sulfur-carrier protein] <=> Molybdopterin + 2 Sulfur-carrier protein (R09395, EC 2.8.1.12). Catalysed by molybdopterin synthase catalytic subunit: NT01EI_2637.
(4) Molybdopterin => Adenylated molybdopterin. ATP + Molybdopterin <=> Diphosphate + Adenylated molybdopterin (R09726, EC 2.7.7.75). Catalysed by molybdopterin adenylyltransferase: NT01EI_0669.
(5) Adenylated molybdopterin => Molybdoenzyme molybdenum cofactor. Adenylated molybdopterin + Molybdate <=> Molybdoenzyme molybdenum cofactor + AMP + H2O (R09735, EC 2.10.1.1). Catalysed by molybdopterin molybdotransferase: NT01EI_1276.

## Adenine ribonucleotide biosynthesis, IMP => ADP,ATP (module M00049, complete in this genome)
(1) IMP => N6-(1,2-Dicarboxyethyl)-AMP. GTP + IMP + L-Aspartate <=> GDP + Orthophosphate + N6-(1,2-Dicarboxyethyl)-AMP (R01135, EC 6.3.4.4). Catalysed by adenylosuccinate synthase: NT01EI_0415.
(2) N6-(1,2-Dicarboxyethyl)-AMP => AMP. N6-(1,2-Dicarboxyethyl)-AMP <=> Fumarate + AMP (R01083, EC 4.3.2.2). Catalysed by adenylosuccinate lyase: NT01EI_2321.
(3) AMP => ADP. ATP + AMP <=> 2 ADP (R00127, EC 2.7.4.3). Catalysed by adenylate kinase: NT01EI_1123.
(4) ADP => ATP. ATP + NDP <=> ADP + Nucleoside triphosphate (R00331, EC 2.7.4.6). Catalysed by nucleoside-diphosphate kinase: NT01EI_3173.

## C1-unit interconversion, prokaryotes (module M00140, complete in this genome)
(1) Tetrahydrofolate => 5,10-Methylenetetrahydrofolate. 5,10-Methylenetetrahydrofolate + Glycine + H2O <=> Tetrahydrofolate + L-Serine (R00945, EC 2.1.2.1). Catalysed by glycine hydroxymethyltransferase: NT01EI_3190.
(2) 5,10-Methylenetetrahydrofolate <=> 5,10-Methenyltetrahydrofolate. 5,10-Methylenetetrahydrofolate + NADP+ <=> 5,10-Methenyltetrahydrofolate + NADPH (R01220, EC 1.5.1.5). Catalysed by methylenetetrahydrofolate dehydrogenase (NADP+) / methenyltetrahydrofolate cyclohydrolase: NT01EI_3003.
(3) 5,10-Methenyltetrahydrofolate <=> 10-Formyltetrahydrofolate. 5,10-Methenyltetrahydrofolate + H2O <=> 10-Formyltetrahydrofolate + H+ (R01655, EC 3.5.4.9). Catalysed by methylenetetrahydrofolate dehydrogenase (NADP+) / methenyltetrahydrofolate cyclohydrolase: NT01EI_3003.
(4) 10-Formyltetrahydrofolate => Tetrahydrofolate. Tetrahydrofolate + Formate + ATP <=> ADP + Orthophosphate + 10-Formyltetrahydrofolate (R00943, EC 6.3.4.3). Catalysed by formate--tetrahydrofolate ligase: NT01EI_2084.

## Lipoic acid biosynthesis, plants and bacteria, octanoyl-ACP => dihydrolipoyl-E2/H (module M00881, complete in this genome)
(1) Octanoyl-[acp] => [Lipoyl-carrier protein E2]-N6-octanoyl-L-lysine. Octanoyl-[acp] + Lipoyl-carrier protein E2 <=> [Lipoyl-carrier protein E2]-N6-octanoyl-L-lysine + Acyl-carrier protein (R12427, EC 2.3.1.181). Catalysed by lipoyl(octanoyl) transferase: NT01EI_2947.
(2) [Lipoyl-carrier protein E2]-N6-octanoyl-L-lysine => Enzyme N6-(dihydrolipoyl)lysine. [Lipoyl-carrier protein E2]-N6-octanoyl-L-lysine + [Fe-S] cluster scaffold protein carrying a [4Fe-4S]2+ cluster + 2 S-Adenosyl-L-methionine + 2 Reduced [2Fe-2S] ferredoxin + 8 H+ <=> Enzyme N6-(dihydrolipoyl)lysine + [Fe-S] cluster scaffold protein + 2 Hydrogen sulfide + 4 Fe2+ + 2 L-Methionine + 2 5'-Deoxyadenosine + 2 Oxidized [2Fe-2S] ferredoxin (R12423, EC 2.8.1.8). Catalysed by lipoyl synthase: NT01EI_2948.
(3) From the substrate of step 1: Octanoyl-[acp] => [Glycine cleavage system H]-N6-octanoyl-L-lysine. Octanoyl-[acp] + Glycine cleavage system H <=> [Glycine cleavage system H]-N6-octanoyl-L-lysine + Acyl-carrier protein (R12428, EC 2.3.1.181). Catalysed by lipoyl(octanoyl) transferase: NT01EI_2947.
(4) [Glycine cleavage system H]-N6-octanoyl-L-lysine => Dihydrolipoylprotein. [Glycine cleavage system H]-N6-octanoyl-L-lysine + [Fe-S] cluster scaffold protein carrying a [4Fe-4S]2+ cluster + 2 S-Adenosyl-L-methionine + 2 Reduced [2Fe-2S] ferredoxin + 8 H+ <=> Dihydrolipoylprotein + [Fe-S] cluster scaffold protein + 2 Hydrogen sulfide + 4 Fe2+ + 2 L-Methionine + 2 5'-Deoxyadenosine + 2 Oxidized [2Fe-2S] ferredoxin (R12424, EC 2.8.1.8). Catalysed by lipoyl synthase: NT01EI_2948.

## Glutathione biosynthesis, glutamate => glutathione (module M00118, complete in this genome)
(1) L-Glutamate => gamma-L-Glutamyl-L-cysteine. ATP + L-Glutamate + L-Cysteine <=> ADP + Orthophosphate + gamma-L-Glutamyl-L-cysteine (R00894, EC 6.3.2.2). Catalysed by glutamate---cysteine ligase: NT01EI_3229.
(2) gamma-L-Glutamyl-L-cysteine => Glutathione. ATP + gamma-L-Glutamyl-L-cysteine + Glycine <=> ADP + Orthophosphate + Glutathione (R00497, EC 6.3.2.3). Catalysed by glutathione synthase: NT01EI_0286.

## Cobalamin biosynthesis, anaerobic, uroporphyrinogen III => sirohydrochlorin => cobyrinate a,c-diamide (module M00924, partly present)
(1) Uroporphyrinogen III => Precorrin 2. Reaction R03194 (NT01EI_3617, NT01EI_0108), as in step 6 of module M00846.
(2) Precorrin 2 => Sirohydrochlorin. Reaction R03947 (NT01EI_3617), as in step 7 of module M00846.
(3) Sirohydrochlorin => Cobalt-sirohydrochlorin. Sirohydrochlorin + Cobalt ion <=> Cobalt-sirohydrochlorin + 2 H+ (R05807, EC 4.99.1.3). Catalysed by sirohydrochlorin cobaltochelatase: NT01EI_2183.
(4) Cobalt-sirohydrochlorin => Cobalt-factor III. Cobalt-sirohydrochlorin + S-Adenosyl-L-methionine <=> Cobalt-factor III + S-Adenosyl-L-homocysteine (R05808, EC 2.1.1.151). Catalysed by precorrin-2/cobalt-factor-2 C20-methyltransferase: NT01EI_2182.
(5) Cobalt-factor III => Cobalt-precorrin 4. S-Adenosyl-L-methionine + Cobalt-factor III + Reduced acceptor <=> S-Adenosyl-L-homocysteine + Cobalt-precorrin 4 + Acceptor (R11580, EC 2.1.1.272). Catalysed by precorrin-3B C17-methyltransferase / cobalt-factor III methyltransferase: NT01EI_2185.
(6) Cobalt-precorrin 4 => Cobalt-precorrin 5A. Cobalt-precorrin 4 + S-Adenosyl-L-methionine <=> Cobalt-precorrin 5A + S-Adenosyl-L-homocysteine (R05810, EC 2.1.1.271). Catalysed by precorrin-4/cobalt-precorrin-4 C11-methyltransferase: NT01EI_2187.
(7) Cobalt-precorrin 5A => Cobalt-precorrin 5B. Cobalt-precorrin 5A + H2O <=> Cobalt-precorrin 5B + Acetaldehyde (R07772, EC 3.7.1.12). Catalysed by cobalt-precorrin 5A hydrolase: NT01EI_2186.
(8) Cobalt-precorrin 5B => Cobalt-precorrin 6. Cobalt-precorrin 5B + S-Adenosyl-L-methionine <=> Cobalt-precorrin 6 + S-Adenosyl-L-homocysteine (R07773, EC 2.1.1.195). Catalysed by cobalt-precorrin-5B (C1)-methyltransferase: NT01EI_2190.
(9) Cobalt-precorrin 6 => Cobalt-dihydro-precorrin 6. Cobalt-precorrin 6 + NADH + H+ <=> Cobalt-dihydro-precorrin 6 + NAD+ (R05812, EC 1.3.1.106). Catalysed by precorrin-6A/cobalt-precorrin-6A reductase: NT01EI_2184.
(10) Cobalt-dihydro-precorrin 6 => Cobalt-precorrin 7. Cobalt-dihydro-precorrin 6 + S-Adenosyl-L-methionine <=> Cobalt-precorrin 7 + S-Adenosyl-L-homocysteine + CO2 (R07774, EC 2.1.1.196). Catalysed by cobalt-precorrin-6B (C15)-methyltransferase: NT01EI_2188.
(11) Cobalt-precorrin 7 => Cobalt-precorrin 8. Cobalt-precorrin 7 + S-Adenosyl-L-methionine <=> Cobalt-precorrin 8 + S-Adenosyl-L-homocysteine (R07775, EC 2.1.1.289). Catalysed by cobalt-precorrin-7 (C5)-methyltransferase: NT01EI_2189.
(12) Cobalt-precorrin 8 <=> Cobyrinate (R05814, EC 5.4.99.60). Catalysed by precorrin-8X/cobalt-precorrin-8 methylmutase: NT01EI_2191.
(13) Cobyrinate => Cob(II)yrinate a,c diamide. Cobyrinate + 2 L-Glutamine + 2 ATP + 2 H2O <=> Cob(II)yrinate a,c diamide + 2 L-Glutamate + 2 ADP + 2 Orthophosphate (R05815, EC 6.3.5.11). Catalysed by cobyrinic acid a,c-diamide synthase: NT01EI_2193.

## Pimeloyl-ACP biosynthesis, BioC-BioH pathway, malonyl-ACP => pimeloyl-ACP (module M00572, partly present)
(1) Malonyl-[acyl-carrier protein] => Malonyl-[acp] methyl ester. S-Adenosyl-L-methionine + Malonyl-[acyl-carrier protein] <=> S-Adenosyl-L-homocysteine + Malonyl-[acp] methyl ester (R09543, EC 2.1.1.197). Catalysed by malonyl-CoA O-methyltransferase: NT01EI_2828.
(2) Malonyl-[acp] methyl ester => 3-Ketoglutaryl-[acp] methyl ester. Malonyl-[acp] methyl ester + Malonyl-[acyl-carrier protein] <=> 3-Ketoglutaryl-[acp] methyl ester + CO2 + Acyl-carrier protein (R10115, EC 2.3.1.179, 2.3.1.41). Catalysed by 3-oxoacyl-[acyl-carrier-protein] synthase I: NT01EI_2727; 3-oxoacyl-[acyl-carrier-protein] synthase II: NT01EI_2367.
(3) 3-Ketoglutaryl-[acp] methyl ester => 3-Hydroxyglutaryl-[acp] methyl ester. 3-Ketoglutaryl-[acp] methyl ester + NADPH + H+ <=> 3-Hydroxyglutaryl-[acp] methyl ester + NADP+ (R10116, EC 1.1.1.100). Catalysed by 3-oxoacyl-[acyl-carrier protein] reductase: NT01EI_2369, NT01EI_2713.
(4) 3-Hydroxyglutaryl-[acp] methyl ester => Enoylglutaryl-[acp] methyl ester. 3-Hydroxyglutaryl-[acp] methyl ester <=> Enoylglutaryl-[acp] methyl ester + H2O (R10117, EC 4.2.1.59). Catalysed by 3-hydroxyacyl-[acyl-carrier-protein] dehydratase: NT01EI_0849.
(5) Enoylglutaryl-[acp] methyl ester => Glutaryl-[acp] methyl ester. Reaction R10118. No gene is listed for this step.
(6) Glutaryl-[acp] methyl ester => 3-Ketopimeloyl-[acp] methyl ester. Glutaryl-[acp] methyl ester + Malonyl-[acyl-carrier protein] <=> 3-Ketopimeloyl-[acp] methyl ester + CO2 + Acyl-carrier protein (R10119, EC 2.3.1.179, 2.3.1.41). Catalysed by 3-oxoacyl-[acyl-carrier-protein] synthase I: NT01EI_2727; 3-oxoacyl-[acyl-carrier-protein] synthase II: NT01EI_2367.
(7) 3-Ketopimeloyl-[acp] methyl ester => 3-Hydroxypimeloyl-[acp] methyl ester. 3-Ketopimeloyl-[acp] methyl ester + NADPH + H+ <=> 3-Hydroxypimeloyl-[acp] methyl ester + NADP+ (R10120, EC 1.1.1.100). Catalysed by 3-oxoacyl-[acyl-carrier protein] reductase: NT01EI_2369, NT01EI_2713.
(8) 3-Hydroxypimeloyl-[acp] methyl ester => Enoylpimeloyl-[acp] methyl ester. 3-Hydroxypimeloyl-[acp] methyl ester <=> Enoylpimeloyl-[acp] methyl ester + H2O (R10121, EC 4.2.1.59). Catalysed by 3-hydroxyacyl-[acyl-carrier-protein] dehydratase: NT01EI_0849.
(9) Enoylpimeloyl-[acp] methyl ester => Pimeloyl-[acyl-carrier protein] methyl ester. Reaction R10122. No gene is listed for this step.
(10) Pimeloyl-[acyl-carrier protein] methyl ester => Pimeloyl-[acyl-carrier protein]. Pimeloyl-[acyl-carrier protein] methyl ester + H2O <=> Pimeloyl-[acyl-carrier protein] + Methanol (R09725, EC 3.1.1.85). Catalysed by pimeloyl-[acyl-carrier protein] methyl ester esterase: NT01EI_3652.

## Cobalamin biosynthesis, aerobic, uroporphyrinogen III => precorrin 2 => cobyrinate a,c-diamide (module M00925, partly present)
(1) Uroporphyrinogen III => Precorrin 2. Reaction R03194 (NT01EI_3617, NT01EI_0108), as in step 6 of module M00846.
(2) Precorrin 2 => Precorrin 3A. S-Adenosyl-L-methionine + Precorrin 2 <=> S-Adenosyl-L-homocysteine + Precorrin 3A + H+ (R03948, EC 2.1.1.130). Catalysed by precorrin-2/cobalt-factor-2 C20-methyltransferase: NT01EI_2182.
(3) Precorrin 3A => Precorrin 3B. Reaction R05217. No gene is listed for this step.
(4) Precorrin 3B => Precorrin 4. S-Adenosyl-L-methionine + Precorrin 3B <=> S-Adenosyl-L-homocysteine + Precorrin 4 (R05180, EC 2.1.1.131). Catalysed by precorrin-3B C17-methyltransferase / cobalt-factor III methyltransferase: NT01EI_2185.
(5) Precorrin 4 => Precorrin 5. S-Adenosyl-L-methionine + Precorrin 4 <=> S-Adenosyl-L-homocysteine + Precorrin 5 (R05181, EC 2.1.1.133). Catalysed by precorrin-4/cobalt-precorrin-4 C11-methyltransferase: NT01EI_2187.
(6) Precorrin 5 => Precorrin 6X. Reaction R05219. No gene is listed for this step.
(7) Precorrin 6X => Precorrin 6Y. Precorrin 6Y + NADP+ <=> Precorrin 6X + NADPH + H+ (R05150, EC 1.3.1.54). Catalysed by precorrin-6A/cobalt-precorrin-6A reductase: NT01EI_2184.
(8) Precorrin 6Y => Precorrin 8X. Reaction R05149. No gene is listed for this step.
(9) Precorrin 8X <=> Hydrogenobyrinate (R05177, EC 5.4.99.61). Catalysed by precorrin-8X/cobalt-precorrin-8 methylmutase: NT01EI_2191.
(10) Hydrogenobyrinate => Hydrogenobyrinate a,c diamide. Hydrogenobyrinate + 2 L-Glutamine + 2 ATP + 2 H2O <=> Hydrogenobyrinate a,c diamide + 2 Orthophosphate + 2 L-Glutamate + 2 ADP (R05224, EC 6.3.5.9). Catalysed by cobyrinic acid a,c-diamide synthase: NT01EI_2193.
(11) Hydrogenobyrinate a,c diamide => Cob(II)yrinate a,c diamide. Reaction R05227. No gene is listed for this step.

## Thiamine biosynthesis, prokaryotes, AIR (+ DXP/tyrosine) => TMP/TPP (module M00127, partly present)
(1) Sulfur-carrier protein => Adenylyl-[sulfur-carrier protein]. Reaction R07459. No gene is listed for this step.
(2) Adenylyl-[sulfur-carrier protein] => Thiocarboxy-[sulfur-carrier protein]. [Enzyme]-S-sulfanylcysteine + Adenylyl-[sulfur-carrier protein] + Reduced acceptor <=> AMP + Thiocarboxy-[sulfur-carrier protein] + [Enzyme]-cysteine + Acceptor (R07461, EC 2.8.1.4). Catalysed by tRNA uracil 4-sulfurtransferase: NT01EI_1065.
(3) New starting compound: L-Tyrosine => Iminoglycine. Reaction R10246. No gene is listed for this step.
(4) 1-Deoxy-D-xylulose 5-phosphate + Iminoglycine + Thiocarboxy-[sulfur-carrier protein] => 2-[(2R,5Z)-2-Carboxy-4-methylthiazol-5(2H)-ylidene]ethyl phosphate. Reaction R10247. No gene is listed for this step.
(5) 2-[(2R,5Z)-2-Carboxy-4-methylthiazol-5(2H)-ylidene]ethyl phosphate => 2-(2-Carboxy-4-methylthiazol-5-yl)ethyl phosphate. Reaction R09977. No gene is listed for this step.
(6) New starting compound: Aminoimidazole ribotide => 4-Amino-2-methyl-5-(phosphooxymethyl)pyrimidine. Aminoimidazole ribotide + S-Adenosyl-L-methionine <=> 4-Amino-2-methyl-5-(phosphooxymethyl)pyrimidine + 5'-Deoxyadenosine + L-Methionine + Formate + CO (R03472, EC 4.1.99.17). Catalysed by phosphomethylpyrimidine synthase: NT01EI_0177.
(7) 4-Amino-2-methyl-5-(phosphooxymethyl)pyrimidine => 4-Amino-5-hydroxymethyl-2-methylpyrimidine diphosphate. ATP + 4-Amino-2-methyl-5-(phosphooxymethyl)pyrimidine <=> ADP + 4-Amino-5-hydroxymethyl-2-methylpyrimidine diphosphate (R04509, EC 2.7.4.7). Catalysed by hydroxymethylpyrimidine/phosphomethylpyrimidine kinase: NT01EI_1153.
(8) 4-Amino-5-hydroxymethyl-2-methylpyrimidine diphosphate + 2-(2-Carboxy-4-methylthiazol-5-yl)ethyl phosphate => Thiamin monophosphate. 4-Amino-5-hydroxymethyl-2-methylpyrimidine diphosphate + 2-(2-Carboxy-4-methylthiazol-5-yl)ethyl phosphate <=> Thiamin monophosphate + Diphosphate + CO2 (R10712, EC 2.5.1.3). Catalysed by thiamine-phosphate pyrophosphorylase: NT01EI_0176.
(9) Thiamin monophosphate => Thiamin diphosphate. ATP + Thiamin monophosphate <=> ADP + Thiamin diphosphate (R00617, EC 2.7.4.16). Catalysed by thiamine-monophosphate kinase: NT01EI_1059.

## Further reactions
  Coproporphyrin III => Fe-coproporphyrin III. Fe-coproporphyrin III + 2 H+ <=> Coproporphyrin III + Fe2+ (R11329, EC 4.99.1.9). Catalysed by protoporphyrin/coproporphyrin ferrochelatase: NT01EI_1124.
  Nicotinate D-ribonucleotide => Deamino-NAD+. ATP + Nicotinate D-ribonucleotide <=> Diphosphate + Deamino-NAD+ (R03005, EC 2.7.7.18). Catalysed by nicotinate-nucleotide adenylyltransferase: NT01EI_2939.
  Deamino-NAD+ => NAD+. ATP + Deamino-NAD+ + L-Glutamine + H2O <=> AMP + Diphosphate + NAD+ + L-Glutamate (R00257, EC 6.3.5.1). Catalysed by NAD+ synthase (glutamine-hydrolysing): NT01EI_0891.
  D-Fructose 6-phosphate => D-Mannose 6-phosphate. D-Mannose 6-phosphate <=> D-Fructose 6-phosphate (R00772, EC 5.3.1.8). Catalysed by mannose-6-phosphate isomerase: NT01EI_2079.
  D-Glucose 1-phosphate => UDP-glucose. UTP + D-Glucose 1-phosphate <=> Diphosphate + UDP-glucose (R00289, EC 2.7.7.9). Catalysed by UTP--glucose-1-phosphate uridylyltransferase: NT01EI_1310, NT01EI_1662.
  UDP-glucose => UDP-glucuronate. UDP-glucose + H2O + 2 NAD+ <=> UDP-glucuronate + 2 NADH + 2 H+ (R00286, EC 1.1.1.22). Catalysed by UDPglucose 6-dehydrogenase: NT01EI_1312.
  beta-D-Glucuronoside => D-Glucuronate. H2O + beta-D-Glucuronoside <=> D-Glucuronate + Alcohol (R01478, EC 3.2.1.31). Catalysed by beta-glucuronidase: NT01EI_3431.
  Thiamin monophosphate => Thiamine. Thiamin monophosphate + H2O <=> Thiamine + Orthophosphate (R02135, EC 3.1.3.1). Catalysed by alkaline phosphatase: NT01EI_3263.
  8-Amino-7-(carboxyamino)nonanoate => Dethiobiotin. 8-Amino-7-(carboxyamino)nonanoate + ATP <=> Dethiobiotin + ADP + Orthophosphate (R12934, EC 6.3.3.3). Catalysed by dethiobiotin synthetase: NT01EI_2070, NT01EI_2827.
  Chorismate => 4-Amino-4-deoxychorismate. Chorismate + L-Glutamine <=> 4-Amino-4-deoxychorismate + L-Glutamate (R01716, EC 2.6.1.85). Catalysed by para-aminobenzoate synthetase component II: NT01EI_3612; para-aminobenzoate synthetase component I: NT01EI_1860.
  4-Amino-4-deoxychorismate => 4-Aminobenzoate. 4-Amino-4-deoxychorismate <=> 4-Aminobenzoate + Pyruvate (R05553, EC 4.1.3.38). Catalysed by 4-amino-4-deoxychorismate lyase: NT01EI_2366.
  Phylloquinone => Phylloquinol. Phylloquinone + NADH + H+ <=> Phylloquinol + NAD+ (R03816, EC 1.6.5.2). Catalysed by NAD(P)H dehydrogenase (quinone): NT01EI_2636.
  Heme => Heme O. Heme + H2O + trans,trans-Farnesyl diphosphate <=> Heme O + Diphosphate (R07411, EC 2.5.1.141). Catalysed by heme o synthase: NT01EI_2223.
  GTP => 7,8-Dihydroneopterin 3'-triphosphate. GTP + H2O <=> 7,8-Dihydroneopterin 3'-triphosphate + Formate (R00424, EC 3.5.4.16). Catalysed by GTP cyclohydrolase IA: NT01EI_1277.
  7,8-Dihydroneopterin 3'-triphosphate => 6-Pyruvoyltetrahydropterin. 7,8-Dihydroneopterin 3'-triphosphate <=> 6-Pyruvoyltetrahydropterin + Triphosphate (R04286, EC 4.2.3.12). Catalysed by 6-pyruvoyltetrahydropterin/6-carboxytetrahydropterin synthase: NT01EI_1146.
  4-Methyl-5-(2-phosphooxyethyl)thiazole + 4-Amino-5-hydroxymethyl-2-methylpyrimidine diphosphate => Thiamin monophosphate. 4-Amino-5-hydroxymethyl-2-methylpyrimidine diphosphate + 4-Methyl-5-(2-phosphooxyethyl)thiazole <=> Diphosphate + Thiamin monophosphate (R03223, EC 2.5.1.3). Catalysed by thiamine-phosphate pyrophosphorylase: NT01EI_0176.
  Menaquinone => Menaquinol. Menaquinone + H+ + NADH <=> Menaquinol + NAD+ (R02964, EC 1.6.5.2). Catalysed by NAD(P)H dehydrogenase (quinone): NT01EI_2636.
  NAD+ => NADP+. ATP + NAD+ <=> ADP + NADP+ (R00104, EC 2.7.1.23). Catalysed by NAD+ kinase: NT01EI_3063.
  Dihydrofolate <=> Folate. Dihydrofolate + NAD+ <=> Folate + NADH + H+ (R02235, EC 1.5.1.3). Catalysed by dihydrofolate reductase: NT01EI_0693.
  Folate => Tetrahydrofolate. Tetrahydrofolate + 2 NAD+ <=> Folate + 2 NADH + 2 H+ (R00937, EC 1.5.1.3). Catalysed by dihydrofolate reductase: NT01EI_0693.
  Tetrahydrofolate <=> THF-L-glutamate. ATP + Tetrahydrofolate + L-Glutamate <=> ADP + Orthophosphate + THF-L-glutamate (R00942, EC 6.3.2.17). Catalysed by dihydrofolate synthase / folylpolyglutamate synthase: NT01EI_2717.
  Folate => Tetrahydrofolate. Tetrahydrofolate + 2 NADP+ <=> Folate + 2 NADPH + 2 H+ (R00940, EC 1.5.1.3). Catalysed by dihydrofolate reductase: NT01EI_0693.
  Dihydrofolate <=> Folate. Dihydrofolate + NADP+ <=> Folate + NADPH + H+ (R02236, EC 1.5.1.3). Catalysed by dihydrofolate reductase: NT01EI_0693.
  UDP-glucuronate <=> UDP-D-galacturonate (R01385, EC 5.1.3.6). Catalysed by UDP-glucuronate 4-epimerase: NT01EI_1313.
  4-Amino-5-hydroxymethyl-2-methylpyrimidine => 4-Amino-2-methyl-5-(phosphooxymethyl)pyrimidine. ATP + 4-Amino-5-hydroxymethyl-2-methylpyrimidine <=> ADP + 4-Amino-2-methyl-5-(phosphooxymethyl)pyrimidine (R03471, EC 2.7.1.49). Catalysed by hydroxymethylpyrimidine/phosphomethylpyrimidine kinase: NT01EI_1153.
  5-(2-Hydroxyethyl)-4-methylthiazole => 4-Methyl-5-(2-phosphooxyethyl)thiazole. ATP + 5-(2-Hydroxyethyl)-4-methylthiazole <=> ADP + 4-Methyl-5-(2-phosphooxyethyl)thiazole (R04448, EC 2.7.1.50). Catalysed by hydroxyethylthiazole kinase: NT01EI_1152.
  Enzyme N6-(dihydrolipoyl)lysine <=> Enzyme N6-(lipoyl)lysine. Enzyme N6-(dihydrolipoyl)lysine + NAD+ <=> Enzyme N6-(lipoyl)lysine + NADH + H+ (R07618, EC 1.8.1.4). Catalysed by dihydrolipoyl dehydrogenase: NT01EI_0760, NT01EI_3843.
  Pyridoxal <=> Pyridoxal phosphate. ATP + Pyridoxal <=> ADP + Pyridoxal phosphate (R00174, EC 2.7.1.35). Catalysed by pyridoxine kinase: NT01EI_2095.
  L-Methionine => S-Adenosyl-L-methionine. Orthophosphate + Diphosphate + S-Adenosyl-L-methionine <=> ATP + L-Methionine + H2O (R00177, EC 2.5.1.6). Catalysed by S-adenosylmethionine synthetase: NT01EI_3376.
  Nicotinamide => Nicotinate. Nicotinamide + H2O <=> Nicotinate + Ammonia (R01268, EC 3.5.1.19). Catalysed by nicotinamidase/pyrazinamidase: NT01EI_1644.
  Nicotinate => Nicotinate D-ribonucleotide. Nicotinate D-ribonucleotide + Diphosphate + ADP + Orthophosphate <=> Nicotinate + 5-Phospho-alpha-D-ribose 1-diphosphate + ATP + H2O + H+ (R01724, EC 6.3.4.21). Catalysed by nicotinate phosphoribosyltransferase: NT01EI_1361.
  Cob(I)alamin => Cobamide coenzyme. ATP + Cob(I)alamin <=> Triphosphate + Cobamide coenzyme (R01492, EC 2.5.1.17). Catalysed by cob(I)alamin adenosyltransferase: NT01EI_1705.
  Pyridoxine <=> Pyridoxine phosphate. ATP + Pyridoxine <=> ADP + Pyridoxine phosphate (R01909, EC 2.7.1.35). Catalysed by pyridoxine kinase: NT01EI_2095.
  L-Cysteine => [Enzyme]-S-sulfanylcysteine. [Enzyme]-cysteine + L-Cysteine <=> [Enzyme]-S-sulfanylcysteine + L-Alanine (R07460, EC 2.8.1.7). Catalysed by cysteine desulfurase: NT01EI_3183.
  Octanoic acid => [Lipoyl-carrier protein E2]-N6-octanoyl-L-lysine. ATP + Octanoic acid + Lipoyl-carrier protein E2 <=> [Lipoyl-carrier protein E2]-N6-octanoyl-L-lysine + AMP + Diphosphate (R12429, EC 6.3.1.20). Catalysed by lipoate---protein ligase: NT01EI_1902.
  7,8-Dihydrobiopterin => Tetrahydrobiopterin. Tetrahydrobiopterin + NADP+ <=> 7,8-Dihydrobiopterin + NADPH + H+ (R11765, EC 1.5.1.3). Catalysed by dihydrofolate reductase: NT01EI_0693.
  THF-polyglutamate <=> THF-polyglutamate. ATP + THF-polyglutamate(n) + L-Glutamate <=> ADP + Orthophosphate + THF-polyglutamate(n+1) (R04241, EC 6.3.2.17). Catalysed by dihydrofolate synthase / folylpolyglutamate synthase: NT01EI_2717.

## Other genes on the map
  NT01EI_0480: SCP-2 sterol transfer family protein [K24843]

## Modules complete in this genome
  Riboflavin biosynthesis, plants and bacteria, GTP => riboflavin/FMN/FAD (M00125)
  Tetrahydrofolate biosynthesis, GTP => THF (M00126)
  Adenine ribonucleotide biosynthesis, IMP => ADP,ATP (M00049)
  De novo pyrimidine biosynthesis, glutamine (+ PRPP) => UMP (M00051)
  Pyrimidine ribonucleotide biosynthesis, UMP => UDP/UTP,CDP/CTP (M00052)
  C1-unit interconversion, prokaryotes (M00140)
  Menaquinone biosynthesis, chorismate (+ polyprenyl-PP) => menaquinol (M00116)
  Ubiquinone biosynthesis, prokaryotes, chorismate (+ polyprenyl-PP) => ubiquinol (M00117)
  Glutathione biosynthesis, glutamate => glutathione (M00118)
  Pantothenate biosynthesis, valine/L-aspartate => pantothenate (M00119)
  Coenzyme A biosynthesis, pantothenate => CoA (M00120)
  Heme biosynthesis, plants and bacteria, glutamate => heme (M00121)
  Cobalamin biosynthesis, cobyrinate a,c-diamide => cobalamin (M00122)
  Biotin biosynthesis, pimeloyl-ACP/CoA => biotin (M00123)
  Pyridoxal phosphate biosynthesis, erythrose-4P => pyridoxal-P (M00124)
  Siroheme biosynthesis, glutamyl-tRNA => siroheme (M00846)
  Lipoic acid biosynthesis, plants and bacteria, octanoyl-ACP => dihydrolipoyl-E2/H (M00881)
  Molybdenum cofactor biosynthesis, GTP => molybdenum cofactor (M00880)
  Ubiquinone biosynthesis, O2-independent, prokaryotes, chorismate (+ polyprenyl-PP) => ubiquinol (M00989)
